4-hydroxyacetophenone degradation in an organism or community that the file does not name
Subsystem of GCA_042849935.1 (dienerlab/2026_strain_course), a genome-scale metabolic model of an organism or community that the file does not name. It holds 4 reactions and 2 genes.

- H2O + NAD + 4-Hydroxymuconic semialdehyde → 2 H+ + NADH + Maleylacetate in the cytosol. 4-Hydroxymuconic-semialdehyde:NAD+ oxidoreductase (EC 1.2.1.61), encoded by BAABZL010000001_1_3735 or BAABZL010000001_1_5798.
- H+ + NADH + Maleylacetate → NAD + 3-Oxoadipate in the cytosol. 3-oxoadipate:NAD+ oxidoreductase (EC 1.3.1.32), encoded by BAABZL010000001_1_3735 or BAABZL010000001_1_5798.
- H+ + NADPH + Maleylacetate → NADP + 3-Oxoadipate in the cytosol. 3-oxoadipate:NADP+ oxidoreductase (EC 1.3.1.32), encoded by BAABZL010000001_1_3735 or BAABZL010000001_1_5798.
- H+ + NADH + 5-Methylmaleylacetate → NAD + 2-Methyl-3-oxoadipate in the cytosol. maleylacetate reductase (EC 1.3.1.32), encoded by BAABZL010000001_1_3735 or BAABZL010000001_1_5798.

Genes: BAABZL010000001_1_3735, BAABZL010000001_1_5798